Gut microbiome atlas model msp_0274: Arginine and proline metabolism
Organism: Sellimonas intestinalis == Drancourtella massiliensis (metagenomic species pangenome msp_0274)
31 reactions.
The model file names no subsystems; reactions are grouped by the subsystem or pathway that their identifiers have in BiGG, VMH, KEGG or MetaCyc, so a group may be only a fragment of its pathway.

- H2O + NAD + L-Glutamate5-semialdehyde => NADH + L-Glutamate + 2 H+ in the cytosol. L-Glutamate 5-semialdehyde:NAD+ oxidoreductase (EC 1.5.1.12), no gene assigned.
- Acetyl-CoA + L-Glutamate => CoA + H+ + N-Acetyl-L-glutamate in the cytosol. Acetyl-CoA:L-glutamate N-acetyltransferase (EC 2.3.1.1), no gene assigned.
- L-Glutamate + N-Acetylornithine <=> Ornithine + N-Acetyl-L-glutamate in the cytosol. N2-Acetyl-L-ornithine:L-glutamate N-acetyltransferase (EC 2.3.1.35), no gene assigned.
- Ornithine + H+ => CO2 + Putrescine in the cytosol. L-Ornithine carboxy-lyase (EC 4.1.1.17), no gene assigned.
- Acetyl-CoA + Putrescine => CoA + H+ + N-Acetylputrescine in the cytosol. Acetyl-CoA:alkane-alpha,omega-diamine N-acetyltransferase (EC 2.3.1.57), no gene assigned.
- 2-Oxoglutarate + Putrescine <=> L-Glutamate + 4-Aminobutanal in the cytosol. putrescine:2-oxoglutarate aminotransferase (EC 2.6.1.29, 2.6.1.82), no gene assigned.
- 2-Oxoglutarate + N-Acetylornithine <=> L-Glutamate + 2-Acetamido-5-oxopentanoate in the cytosol. N2-Acetyl-L-ornithine:2-oxoglutarate aminotransferase (EC 2.6.1.11), no gene assigned.
- NADP + Phosphate + 2-Acetamido-5-oxopentanoate <=> NADPH + n-acetylglutamyl-phosphate in the cytosol. N-Acetyl-L-glutamate-5-semialdehyde:NADP+ 5-oxidoreductase (EC 1.2.1.38), no gene assigned.
- ATP + H+ + N-Acetyl-L-glutamate <=> ADP + n-acetylglutamyl-phosphate in the cytosol. ATP:N-acetyl-L-glutamate 5-phosphotransferase (EC 2.7.2.8), no gene assigned.
- H2O + NADP + 4-Aminobutanal => NADPH + 2 H+ + GABA in the cytosol. 4-Aminobutyraldehyde:NAD+ oxidoreductase (EC 1.2.1.3), no gene assigned.
- ATP + L-Histidine + GABA => PPi + AMP + Homocarnosine in the cytosol. L-Histidine:4-aminobutanoate ligase (AMP-forming) (EC 6.3.2.11), no gene assigned.
- H2O + NAD + 4-Aminobutanal => NADH + 2 H+ + GABA in the cytosol. 4-aminobutanal:NAD+ 1-oxidoreductase (EC 1.2.1.19, 1.2.1.3), no gene assigned.
- Ornithine => NH3 + H+ + L-Proline in the cytosol. L-Ornithine ammonia-lyase(cyclizing) (EC 4.3.1.12), no gene assigned.
- NAD + L-Proline <=> NADH + H+ + 1-Pyrroline-5-carboxylate in the cytosol. L-Proline:NAD+ 5-oxidoreductase (EC 1.5.1.2), no gene assigned.
- NADP + L-Proline <=> NADPH + H+ + 1-Pyrroline-5-carboxylate in the cytosol. L-Proline:NADP+ 5-oxidoreductase (EC 1.5.1.2), no gene assigned.
- L-Proline <=> D-Proline in the cytosol. L-Proline racemase (EC 5.1.1.4), no gene assigned.
- H+ + D-Proline + Dihydrolipoate => 5-Aminopentanoate + Lipoate in the cytosol. 5-Aminopentanoate:lipoate oxidoreductase (cyclizing) (EC 1.4.1.12, 1.21.4.1), no gene assigned.
- Ornithine + Carbamoylphosphate => Phosphate + 2 H+ + Citrulline in the cytosol. Carbamoyl-phosphate:L-ornithine carbamoyltransferase (EC 2.1.3.3), no gene assigned.
- H2O + L-Arginine => Ornithine + Urea in the cytosol. L-Arginine amidinohydrolase (EC 3.5.3.1), no gene assigned.
- L-Arginine + H+ => CO2 + Agmatine in the cytosol. L-Arginine carboxy-lyase (EC 4.1.1.19), no gene assigned.
- H2O + Agmatine => Urea + Putrescine in the cytosol. Agmatine amidinohydrolase (EC 3.5.3.11), no gene assigned.
- H2O + N-Acetylornithine => Acetate + Ornithine in the cytosol. N2-Acetyl-L-ornithine amidohydrolase (EC 3.5.1.14, 3.5.1.16), no gene assigned.
- 2 H2O + ATP + N-Methylhydantoin => ADP + Phosphate + 2 H+ + N-Carbamoylsarcosine in the cytosol. N-Methylimidazolidine-2,4-dione amidohydrolase (ATP-hydrolysing) (EC 3.5.2.14), no gene assigned.
- NAD + trans-4-Hydroxy-L-proline <=> NADH + H+ + 3-Hydroxy-L-1-pyrroline-5-carboxylate in the cytosol. trans-4-Hydroxy-L-proline:NAD+ 5-oxidoreductase (EC 1.5.1.2, 1.5.1.12), no gene assigned.
- NADP + trans-4-Hydroxy-L-proline <=> NADPH + H+ + 3-Hydroxy-L-1-pyrroline-5-carboxylate in the cytosol. trans-4-Hydroxy-L-proline:NADP+ 5-oxidoreductase (EC 1.5.1.2, 1.5.1.12), no gene assigned.
- trans-L-3-Hydroxyproline => H2O + 1-Pyrroline-2-carboxylate in the cytosol. trans-L-3-Hydroxyproline hydro-lyase (EC 4.2.1.77), no gene assigned.
- H2O + NAD + N4-Acetylaminobutanal => NADH + 2 H+ + 4-Acetamidobutanoate in the cytosol. N4-Acetylaminobutanal:NAD+ oxidoreductase (EC 1.2.1.3), no gene assigned.
- H2O + NAD + L-4-Hydroxyglutamatesemialdehyde => NADH + 2 H+ + 4-Hydroxy-L-glutamate in the cytosol. L-erythro-4-Hydroxyglutamate:NAD+ oxidoreductase (EC 1.5.1.12, 1.5.99.8), no gene assigned.
- NADH + H+ + 4-Hydroxy-L-glutamate => 2 H2O + NAD + 3-Hydroxy-L-1-pyrroline-5-carboxylate in the cytosol. L-1-Pyrroline-3-hydroxy-5-carboxylate:NAD+ oxidoreductase (EC 1.5.1.12), no gene assigned.
- NADPH + H+ + 4-Hydroxy-L-glutamate => 2 H2O + NADP + 3-Hydroxy-L-1-pyrroline-5-carboxylate in the cytosol. L-1-Pyrroline-3-hydroxy-5-carboxylate:NADP+ oxidoreductase (EC 1.5.1.12), no gene assigned.
- H2O + O2 + gamma-L-Glutamylputrescine => NH3 + H2O2 + gamma-glutamyl-gamma-butyraldehyde in the cytosol. rxn05124 (EC 1.4.3.-), no gene assigned.